Path2Models BMID000000142694: Fructose and mannose metabolism
Organism: Synechocystis sp. PCC 6803
13 reactions and 29 genes.
The model assigns no subsystems; reactions are grouped by the KEGG pathway of their KEGG reaction, so a group may be only a fragment of its pathway. Arrows are two-way because the pipeline did not curate directions.

- D-fructofuranose 1,6-bisphosphate(4-) <-> D-glyceraldehyde 3-phosphate + glycerone phosphate in the intracellular. D-fructose-1,6-bisphosphate D-glyceraldehyde-3-phosphate-lyase (glycerone-phosphate-forming) (EC 4.1.2.13), encoded by MYO_118460 or MYO_122430 or MetaCyc_GJOT_1852_MONOMER or MetaCyc_GJOT_2257_MONOMER. KEGG R01068, R01070.
- glycerone phosphate <-> D-glyceraldehyde 3-phosphate in the intracellular. D-glyceraldehyde-3-phosphate aldose-ketose-isomerase (EC 5.3.1.1), encoded by MYO_122000 or MetaCyc_GJOT_2214_MONOMER. KEGG R01015.
- D-glyceraldehyde + glycerone phosphate <-> D-fructofuranose 1-phosphate(2-) in the intracellular. D-Fructose 1-phosphate D-glyceraldehyde-3-phosphate-lyase (EC 4.1.2.13), encoded by MYO_118460 or MYO_122430 or MetaCyc_GJOT_1852_MONOMER or MetaCyc_GJOT_2257_MONOMER. KEGG R02568.
- H(+) + D-fructofuranose 1,6-bisphosphate(4-) + ADP <-> ATP + beta-D-fructofuranose 6-phosphate(2-) in the intracellular. ATP:D-fructose-6-phosphate 1-phosphotransferase (EC 2.7.1.11), encoded by MYO_12710 or MYO_128330 or MYO_114250 or MYO_118610 or MetaCyc_GJOT_272_MONOMER or MetaCyc_GJOT_2853_MONOMER. KEGG R00756, R04779.
- H2O + D-fructofuranose 1,6-bisphosphate(4-) <-> beta-D-fructofuranose 6-phosphate(2-) + phosphate in the intracellular. D-Fructose-1,6-bisphosphate 1-phosphohydrolase (EC 3.1.3.11), encoded by MYO_114250 or MYO_118610 or MYO_12710 or MYO_128330 or MetaCyc_GJOT_1429_MONOMER or MetaCyc_GJOT_1867_MONOMER. KEGG R00762, R04780.
- H(+) + ADP + beta-D-fructofuranose 6-phosphate(2-) <-> beta-D-fructofuranose + ATP in the intracellular. ATP:D-fructose 6-phosphotransferase (EC 2.7.1.1, 2.7.1.4), encoded by MYO_19950. KEGG R00760, R00867.
- beta-D-fructofuranose 6-phosphate(2-) <-> D-mannopyranose 6-phosphate(2-) in the intracellular. D-mannose-6-phosphate aldose-ketose-isomerase (EC 5.3.1.8), encoded by MYO_123840 or MYO_18390 or MetaCyc_GJOT_842_MONOMER or MetaCyc_GJOT_2401_MONOMER. KEGG R00772, R01819.
- alpha-D-mannose 1-phosphate(2-) <-> D-mannopyranose 6-phosphate(2-) in the intracellular. D-mannose 6-phosphate 1,6-phosphomutase (EC 5.4.2.8), encoded by MYO_130270 or MetaCyc_GJOT_3047_MONOMER. KEGG R01818.
- H(+) + D-fructofuranose 1,6-bisphosphate(4-) + phosphate <-> diphosphate(3-) + beta-D-fructofuranose 6-phosphate(2-) in the intracellular. diphosphate:D-fructose-6-phosphate 1-phosphotransferase (EC 2.7.1.90), encoded by MYO_114250 or MYO_118610 or MYO_12710 or MYO_128330 or MetaCyc_GJOT_272_MONOMER or MetaCyc_GJOT_2853_MONOMER. KEGG R00764, R02073.
- H(+) + GTP + alpha-D-mannose 1-phosphate(2-) <-> diphosphate(3-) + GDP-alpha-D-mannose in the intracellular. GTP:alpha-D-mannose-1-phosphate guanylyltransferase (EC 2.7.7.13), encoded by MYO_130270 or MetaCyc_GJOT_1709_MONOMER or MetaCyc_GJOT_1827_MONOMER or MetaCyc_GJOT_3047_MONOMER. KEGG R00885.
- H2O + GDP-4-dehydro-6-deoxy-alpha-D-mannose(2-) <-> GDP-alpha-D-mannose in the intracellular. GDP-mannose 4,6-hydro-lyase (GDP-4-dehydro-6-deoxy-D-mannose-forming) (EC 4.2.1.47), encoded by MYO_13520 or MYO_170 or MetaCyc_GJOT_6_MONOMER or MetaCyc_GJOT_353_MONOMER. KEGG R00888.
- H(+) + GDP-alpha-D-mannose + phosphate <-> H(+) + GDP(2-) + alpha-D-mannose 1-phosphate(2-) in the intracellular. GDP:D-mannose-1-phosphate guanylyltransferase (EC 2.7.7.22), encoded by MYO_130270 or MetaCyc_GJOT_1827_MONOMER or MetaCyc_GJOT_3047_MONOMER. KEGG R00883.
- H(+) + GDP-4-dehydro-6-deoxy-alpha-D-mannose(2-) + NADPH <-> GDP-beta-L-fucose(2-) + NADP(+) in the intracellular. GDP-L-fucose:NADP+ 4-oxidoreductase (3,5-epimerizing) (EC 1.1.1.271), encoded by MYO_125690 or MYO_160. KEGG R05692.

Genes: MYO_118460, MYO_122430, MetaCyc_GJOT_1852_MONOMER, MetaCyc_GJOT_2257_MONOMER, MYO_122000, MetaCyc_GJOT_2214_MONOMER, MYO_12710, MYO_128330, MYO_114250, MYO_118610, MetaCyc_GJOT_272_MONOMER, MetaCyc_GJOT_2853_MONOMER, MetaCyc_GJOT_1429_MONOMER, MetaCyc_GJOT_1867_MONOMER, MYO_19950, MYO_123840, MYO_18390, MetaCyc_GJOT_842_MONOMER, MetaCyc_GJOT_2401_MONOMER, MYO_130270, MetaCyc_GJOT_3047_MONOMER, MYO_125690, MYO_160, MYO_13520, MYO_170, MetaCyc_GJOT_6_MONOMER, MetaCyc_GJOT_353_MONOMER, MetaCyc_GJOT_1709_MONOMER, MetaCyc_GJOT_1827_MONOMER